GCA_003086385 (mjrimon/Sulfolobus-panGEM): 4-hydroxybenzoate biosynthesis III (plants)
Organism: an organism or community that the file does not name
19 reactions and 1 gene.
The model file names no subsystems; reactions are grouped by the subsystem or pathway that their identifiers have in BiGG, VMH, KEGG or MetaCyc, so a group may be only a fragment of its pathway.

1. (S)-3-Hydroxybutanoyl-CoA:NAD+ oxidoreductase, EC 1.1.1.35
   NAD + (S)-3-Hydroxybutyryl-CoA ⇌ H+ + NADH + Acetoacetyl-CoA  (cytosol)
   Genes: gp_WP_011278437_1

2. (S)-3-Hydroxyhexadecanoyl-CoA:NAD+ oxidoreductase, EC 1.1.1.35
   NAD + (S)-3-Hydroxyhexadecanoyl-CoA ⇌ H+ + NADH + 3-Oxopalmitoyl-CoA  (cytosol)
   Genes: gp_WP_011278437_1

3. (S)-3-Hydroxydodecanoyl-CoA:NAD+ oxidoreductase, EC 1.1.1.35
   NAD + (S)-3-Hydroxydodecanoyl-CoA ⇌ H+ + NADH + 3-Oxododecanoyl-CoA  (cytosol)
   Genes: gp_WP_011278437_1

4. (S)-Hydroxydecanoyl-CoA:NAD+ oxidoreductase, EC 1.1.1.35
   NAD + (S)-Hydroxydecanoyl-CoA ⇌ H+ + NADH + 3-Oxodecanoyl-CoA  (cytosol)
   Genes: gp_WP_011278437_1

5. (S)-Hydroxyoctanoyl-CoA:NAD+ oxidoreductase, EC 1.1.1.35
   NAD + (S)-Hydroxyoctanoyl-CoA ⇌ H+ + NADH + 3-Oxooctanoyl-CoA  (cytosol)
   Genes: gp_WP_011278437_1

6. (S)-Hydroxyhexanoyl-CoA:NAD+ oxidoreductase, EC 1.1.1.35
   NAD + (S)-Hydroxyhexanoyl-CoA ⇌ H+ + NADH + 3-Oxohexanoyl-CoA  (cytosol)
   Genes: gp_WP_011278437_1

7. 3alpha,7alpha,24-trihydroxy-5beta-cholestanoyl-CoA:NAD+ oxidoreductase, EC 1.1.1.35
   NAD + 3alpha,7alpha,24-Trihydroxy-5beta-cholestanoyl-CoA ⇌ H+ + NADH + 3alpha,7alpha-Dihydroxy-5beta-24-oxocholestanoyl-CoA  (cytosol)
   Genes: gp_WP_011278437_1

8. 3alpha,7alpha,12alpha,24-tetrahydroxy-5beta-cholestanoyl-CoA:NAD+ oxidoreductase, EC 1.1.1.35
   NAD + 3alpha,7alpha,12alpha,24-Tetrahydroxy-5beta-cholestanoyl-CoA ⇌ H+ + NADH + 3alpha,7alpha,12alpha-Trihydroxy-5beta-24-oxocholestanoyl-CoA  (cytosol)
   Genes: gp_WP_011278437_1

9. 3alpha,7alpha,12alpha,24-tetrahydroxy-5beta-cholestanoyl-CoA:NAD+ oxidoreductase, EC 1.1.1.35
   NAD + (24R,25R)-3alpha,7alpha,12alpha,24-Tetrahydroxy-5beta-cholestan-26- oyl-CoA ⇌ H+ + NADH + 3alpha,7alpha,12alpha-Trihydroxy-5beta-24-oxocholestanoyl-CoA  (cytosol)
   Genes: gp_WP_011278437_1

10. (3S)-3-Hydroxyacyl-CoA:NAD+ oxidoreductase, EC 1.1.1.35
   NAD + (Hydroxymethylphenyl)succinyl-CoA ⇌ H+ + NADH + Benzoylsuccinyl-CoA  (cytosol)
   Genes: gp_WP_011278437_1

11. (S)-3-hydroxyacyl-CoA:NAD+ oxidoreductase, EC 1.1.1.35
   H+ + NADH + 3-Oxoadipyl-CoA → NAD + (3S)-3-Hydroxyadipyl-CoA  (cytosol)
   Genes: gp_WP_011278437_1

12. (3S)-3-Hydroxyacyl-CoA:NAD+ oxidoreductase, EC 1.1.1.35
   NAD + (S)-3-Hydroxyacyl-CoA ⇌ H+ + NADH + 3-Oxoacyl-CoA  (cytosol)
   Genes: gp_WP_011278437_1

13. (S)-3-Hydroxytetradecanoyl-CoA:NAD+ oxidoreductase, EC 1.1.1.35
   H+ + NADH + 3-Oxotetradecanoyl-CoA → NAD + (S)-3-Hydroxytetradecanoyl-CoA  (cytosol)
   Genes: gp_WP_011278437_1

14. rxn07680, EC 1.1.1.35
   NAD + 3-Hydroxy-OPC8-CoA ⇌ H+ + NADH + 3-Oxo-OPC8-CoA  (cytosol)
   Genes: gp_WP_011278437_1

15. rxn07684, EC 1.1.1.35
   NAD + 3-Hydroxy-OPC6-CoA ⇌ H+ + NADH + 3-Oxo-OPC6-CoA  (cytosol)
   Genes: gp_WP_011278437_1

16. rxn07688, EC 1.1.1.35
   NAD + 3-Hydroxy-OPC4-CoA ⇌ H+ + NADH + 3-Oxo-OPC4-CoA  (cytosol)
   Genes: gp_WP_011278437_1

17. 3-hydroxy-5-methylhex-4-enoyl-CoA:NAD+ oxidoreductase, EC 1.1.1.35
   NAD + 3-Hydroxy-5-methylhex-4-enoyl-CoA ⇌ H+ + NADH + 5-Methyl-3-oxo-4-hexenoyl-CoA  (cytosol)
   Genes: gp_WP_011278437_1

18. 3-hydroxyacyl-CoA dehydrogenase (3-oxooctadecanoyl-CoA), EC 1.1.1.35
   NAD + (S)-3-Hydroxyoctadecanoyl-CoA → H+ + NADH + 3-Oxostearoyl-CoA  (cytosol)
   Genes: gp_WP_011278437_1

19. 3-Hydroxy-2-methylpropanoate:NAD+ oxidoreductase, EC 1.1.1.35
   NAD + (2R)-3-hydroxy-2-methylpropanoate ⇌ H+ + NADH + (2S)-2-methyl-3-oxopropanoate  (cytosol)
   Genes: gp_WP_011278437_1